AGORA2 Enterococcus faecalis B4259: Vitamin B2 metabolism
Organism: Enterococcus faecalis B4259
6 reactions and 7 genes.

1. Ferroxidase (FERO), EC 1.16.3.1
   4 Fe2+ + 4 H+ + O2 → 4 Fe3+ + 2 H2O  (cytosol)
   Genes: SQC_RS06280 or SQC_RS18860

2. GTP diphosphokinase (GTPDPK), EC 2.7.6.5
   ATP + GTP → AMP + Guanosine 3-diphosphate 5-triphosphate + H+  (cytosol)
   Genes: SQC_RS12860 or SQC_RS15775

3. 5-Nucleotidase (dTMP) (NTD5_a), EC 3.1.3.35, 3.1.3.5, 3.1.3.89
   H2O + NMN → phosphate + N-Ribosylnicotinamide  (cytosol)
   Genes: SQC_RS04530

4. pyrimidine phosphatase (PMDPHT), EC 3.1.3.-
   5-Amino-6-(5-phosphoribitylamino)uracil + H2O → 4-(1-D-Ribitylamino)-5-aminouracil + phosphate  (cytosol)
   Genes: 1157403.3.1105.peg

5. Riboflavin Kinase (RBFK), EC 2.7.1.26
   ATP + Riboflavin → ADP + FMN + H+  (cytosol)
   Genes: 1157403.3.1348_17_19.peg

6. FMN Adenylyltransferase (FMNAT), EC 2.7.7.2
   ATP + FMN + H+ → FAD + Diphosphate  (cytosol)
   Genes: 1157403.3.1348_17_19.peg